Pathway: Nitrotoluene degradation - Enterobacter hormaechei subsp. xiangfangensis
KEGG pathway exf00633
Organism: Enterobacter hormaechei subsp. xiangfangensis (Prokaryotes > Bacteria > Enterobacteria > Enterobacter)
Genes are placed on KEGG's reference pathway by orthology. The organism may not use every step.
Class: Metabolism > Xenobiotics biodegradation and metabolism

[Reactions]
Trinitrotoluene => 4-Hydroxylamino-2,6-dinitrotoluene. Trinitrotoluene + 2 NADPH + 2 H+ <=> 4-Hydroxylamino-2,6-dinitrotoluene + 2 NADP+ + H2O (R08014, EC 1.-.-.-). Catalysed by nitroreductase: BFV63_07095; nitroreductase / dihydropteridine reductase: BFV63_05545; N-ethylmaleimide reductase: BFV63_09635.
Trinitrotoluene => 4-Hydroxylamino-2,6-dinitrotoluene. Trinitrotoluene + 2 NADH + 2 H+ <=> 4-Hydroxylamino-2,6-dinitrotoluene + 2 NAD+ + H2O (R08017, EC 1.-.-.-). Catalysed by nitroreductase: BFV63_07095; nitroreductase / dihydropteridine reductase: BFV63_05545; N-ethylmaleimide reductase: BFV63_09635.
Trinitrotoluene => 2-Hydroxylamino-4,6-dinitrotoluene. Trinitrotoluene + 2 NADH + 2 H+ <=> 2-Hydroxylamino-4,6-dinitrotoluene + 2 NAD+ + H2O (R08042, EC 1.-.-.-). Catalysed by nitroreductase: BFV63_07095; nitroreductase / dihydropteridine reductase: BFV63_05545; N-ethylmaleimide reductase: BFV63_09635.
